Glyoxylate and dicarboxylate metabolism in an organism or community that the file does not name
Subsystem of HOT1A3_Union_gapfill_model_SEED_model (wosnat/HOT1A3-model), a genome-scale metabolic model of an organism or community that the file does not name. It holds 16 reactions and 30 genes.
The model file names no subsystems; reactions are grouped by the subsystem or pathway that their identifiers have in BiGG, VMH, KEGG or MetaCyc, so a group may be only a fragment of its pathway.

1. isocitrate glyoxylate lyase succinate forming (rxn00336_c0), EC 4.1.3.1
   Isocitrate => Succinate + Glyoxalate  (cytosol_0)
   Genes: ACZ81_RS13685

2. Glycolate:NAD+ oxidoreductase (rxn00512_c0), EC 1.1.1.26, 1.1.1.29, 1.1.99.14
   NADH + Glyoxalate + H+ => NAD + Glycolate  (cytosol_0)
   Genes: ACZ81_RS19665

3. 4 hydroxy 2 oxoglutarate glyoxylate lyase pyruvate forming (rxn00328_c0), EC 4.1.3.16, 4.1.3.42
   4-Hydroxy-2-oxoglutarate <=> Pyruvate + Glyoxalate  (cytosol_0)
   Genes: ACZ81_RS11890 or ACZ81_RS11735

4. Glycerate NAD plus oxidoreductase (rxn01280_c0), EC 1.1.1.60
   NAD + Glycerate <=> NADH + H+ + Tartronate semialdehyde  (cytosol_0)
   Genes: ACZ81_RS09945

5. hydroxypyruvate aldose ketose isomerase (rxn01015_c0), EC 5.3.1.22
   Hydroxypyruvate <=> Tartronate semialdehyde  (cytosol_0)
   Genes: ACZ81_RS01575

6. Glycerate NADP plus oxidoreductase (rxn01281_c0), EC 1.1.1.60
   NADP + Glycerate <=> NADPH + H+ + Tartronate semialdehyde  (cytosol_0)
   Genes: ACZ81_RS09945

7. rxn03440 (rxn03440_c0), EC 4.2.1.148
   L-erythro-3-Methylmalyl-CoA <=> H2O + Mesaconyl-CoA  (cytosol_0)
   Genes: ACZ81_RS06280 or ACZ81_RS11020 or ACZ81_RS12490

8. hydrogen-peroxide:hydrogen-peroxide oxidoreductase (rxn00006_c0), EC 1.11.1.21, 1.11.1.6
   2 H2O + O2 => 2 H2O2  (cytosol_0)
   Genes: ACZ81_RS02015 or ACZ81_RS16130 or ACZ81_RS16920 or ACZ81_RS11995

9. Oxalate carboxy-lyase (rxn00373_c0), EC 4.1.1.2
   H+ + Oxalate => CO2 + Formate  (cytosol_0)
   Genes: ACZ81_RS10640

10. Formate:NAD+ oxidoreductase (rxn00371_c0), EC 1.17.1.9, 1.2.1.2
   NAD + Formate => NADH + CO2  (cytosol_0)
   Genes: ACZ81_RS08470

11. Oxalate:CoA ligase (AMP-forming) (rxn01135_c0), EC 6.2.1.8
   ATP + CoA + Oxalate => PPi + AMP + Oxalyl-CoA  (cytosol_0)
   Genes: ACZ81_RS15370

12. 10-Formyltetrahydrofolate amidohydrolase (rxn00691_c0), EC 3.5.1.10
   H2O + 10-Formyltetrahydrofolate => Formate + H+ + Tetrahydrofolate  (cytosol_0)
   Genes: ACZ81_RS01760 or ACZ81_RS01750

13. glycine synthase (rxn00908_c0), EC 1.4.4.2, 1.8.1.4, 2.1.2.10
   NAD + Glycine + Tetrahydrofolate => NADH + CO2 + NH3 + 5-10-Methylenetetrahydrofolate  (cytosol_0)
   Genes: ACZ81_RS10825 or ACZ81_RS14465 or ACZ81_RS14460 or ACZ81_RS14645 or ACZ81_RS14470

14. L-Glutamate:ferredoxin oxidoreductase (transaminating) (rxn12822_c0), EC 1.4.7.1
   2 L-Glutamate + 2 Oxidizedferredoxin <=> 2-Oxoglutarate + L-Glutamine + 2 H+ + 2 Reducedferredoxin  (cytosol_0)
   Genes: ACZ81_RS10350

15. 2-Phosphoglycolate phosphohydrolase (rxn00980_c0), EC 3.1.3.18
   H2O + 2-Phosphoglycolate => Phosphate + Glycolate  (cytosol_0)
   Genes: ACZ81_RS01535 or ACZ81_RS08530 or ACZ81_RS03010 or ACZ81_RS10880 or ACZ81_RS08500

16. 1 2 Ethanediol NAD plus oxidoreductase (rxn01305_c0), EC 1.1.1.77
   NAD + 1,2-Ethanediol <=> NADH + H+ + Glycolaldehyde  (cytosol_0)
   Genes: ACZ81_RS07000